Lactobacillus casei LcA strain Actimel (Tjmoutinho/Lactobacillus): Reactions with no subsystem (part 2 of 2)
Organism: Lacticaseibacillus casei LcA
297 reactions and 224 genes.

152. ATP:nucleoside-phosphate phosphotransferase, EC 2.7.4.4
   ATP + Nucleoside phosphate <-> ADP + NDP  (cytosol)
   Genes: 1312920_._5_._peg_._1843

153. myristoyl-lipoteichoic acid synthesis (n=24), unlinked, D-alanine substituted
   24 ATP + 24 D-Alanine + Myristoyllipoteichoic acid (n=24), linked, unsubstituted -> 24 PPi + 24 AMP + 50 H+ + Myristoyllipoteichoic acid (n=24), linked, D-alanine substituted  (cytosol)
   Genes: 1312920_._5_._peg_._867

154. diacylglycerol kinase (n-C14:1), EC 2.7.1.107
   ATP + 1,2-Diacyl-sn-glycerol ditetradec-7-enoyl <-> ADP + 1,2-ditetradec-7-enoyl-sn-glycerol 3-phosphate  (cytosol)
   Genes: 1312920_._5_._peg_._1731

155. CDP-diacylglycerol synthetase (n-C14:1), EC 2.7.7.41
   CTP + 1,2-ditetradec-7-enoyl-sn-glycerol 3-phosphate <-> PPi + H+ + CDP-1,2-ditetradec-7-enoylglycerol  (cytosol)
   Genes: 1312920_._5_._peg_._1794

156. O3-acetyl-L-serine:thiosulfate 2-amino-2-carboxyethyltransferase (reducing, L-cysteine-forming), EC 2.5.1.47, 2.5.1.49
   H2S2O3 + O-Acetyl-L-serine + trdrd -> Acetate + H+ + Sulfite + L-Cysteine + trdox  (cytosol)
   Genes: 1312920_._5_._peg_._556

157. citrate oxaloacetate-lyase (forming acetate from the pro-S carboxymethyl group of citrate), EC 4.1.3.6
   Citrate <-> Acetate + Oxaloacetate  (cytosol)
   Genes: 1312920_._5_._peg_._2074 or 1312920_._5_._peg_._2073 or 1312920_._5_._peg_._2075

158. rxn02687, EC 1.1.1.379, 1.2.1.-
   NAD + (R)-Mandelate <-> NADH + H+ + Benzoylformate  (cytosol)
   Genes: 1312920_._5_._peg_._107

159. 4-methyl-pentanoyl-ACP:malonyl-[acyl-carrier-protein] C-acyltransferase (decarboxylating), EC 2.3.1.0
   Malonyl-acyl-carrierprotein- + 4-methyl-pentanoyl-ACP -> CO2 + ACP + 6-methyl-3-oxo-heptanoyl-ACP  (cytosol)
   Genes: 1312920_._5_._peg_._2300 and 1312920_._5_._peg_._2305

160. ATP:sedoheptulose 1-phosphotransferase, EC 2.7.1.3
   ATP + Volemulose <-> ADP + Sedoheptulose 1-phosphate  (cytosol)
   Genes: 1312920_._5_._peg_._2152

161. reduced-riboflavin:NAD+ oxidoreductase, EC 1.5.1.30, 1.5.1.41
   NADH + 2 H+ + Riboflavin <-> NAD + Reduced riboflavin  (cytosol)
   Genes: 1312920_._5_._peg_._1854

162. 2-Acetolactate carboxy-lyase, EC 4.1.1.5
   H+ + ALCTT -> CO2 + ACTN  (cytosol)
   Genes: 1312920_._5_._peg_._2054

163. NAD kinase (dTTP), EC 2.7.1.23
   NAD + TTP <-> NADP + H+ + dTDP  (cytosol)
   Genes: 1312920_._5_._peg_._992

164. methionyl aminopeptidase
   H2O + gly-pro-L -> Glycine + L-Proline  (cytosol)
   Genes: 1312920_._5_._peg_._1236 or (1312920_._5_._peg_._1859 or 1312920_._5_._peg_._306)

165. FACOAL150(anteiso), EC 6.2.1.3
   ATP + CoA + fa4 -> PPi + AMP + fa4coa  (cytosol)
   Genes: 1312920_._5_._peg_._2647

166. lactate oxidation, EC 1.1.2.3
   L-Lactate + Ubiquinone-8 -> Pyruvate + Ubiquinol-8  (cytosol)
   Genes: 1312920_._5_._peg_._1530 or 1312920_._5_._peg_._2729 or 1312920_._5_._peg_._2789 or 1312920_._5_._peg_._695

167. 2-Acetolactate pyruvate-lyase (carboxylating), EC 2.2.1.6
   TPP + ALCTT <-> Pyruvate + 2-Hydroxyethyl-ThPP  (cytosol)
   Genes: 1312920_._5_._peg_._2056 or 1312920_._5_._peg_._2057

168. 6-methyl-heptanoyl-ACP:malonyl-[acyl-carrier-protein] C-acyltransferase (decarboxylating), EC 2.3.1.0
   Malonyl-acyl-carrierprotein- + 6-methyl-heptanoyl-ACP -> CO2 + ACP + 8-methyl-3-oxo-nonanoyl-ACP  (cytosol)
   Genes: 1312920_._5_._peg_._2300 and 1312920_._5_._peg_._2305

169. isopentadecanoyl-Diacylglycerol kinase, EC 2.7.1.107
   ATP + 1,2-Diisopentadecanoyl-sn-glycerol <-> ADP + 1,2-diisopentadecanoyl-sn-glycerol 3-phosphate  (cytosol)
   Genes: 1312920_._5_._peg_._1731

170. isopentadecanoyl-phosphatidate cytidylyltransferase, EC 2.7.7.41
   CTP + 1,2-diisopentadecanoyl-sn-glycerol 3-phosphate <-> PPi + H+ + CDP-1,2-diisopentadecanoylglycerol  (cytosol)
   Genes: 1312920_._5_._peg_._1794

171. Biuret amidohydrolase, EC 3.5.1.84
   H2O + H+ + Biuret <-> CO2 + NH3 + Urea  (cytosol)
   Genes: 1312920_._5_._peg_._1524

172. D-ribose aldose-ketose-isomerase, EC 5.3.1.20
   D-Ribose <-> D-Ribulose  (cytosol)
   Genes: 1312920_._5_._peg_._79

173. diacylglycerol kinase (n-C18:1), EC 2.7.1.107
   ATP + 1,2-Diacyl-sn-glycerol dioctadec-11-enoyl <-> ADP + 1,2-dioctadec-11-enoyl-sn-glycerol 3-phosphate  (cytosol)
   Genes: 1312920_._5_._peg_._1731

174. CDP-diacylglycerol synthetase (n-C18:1), EC 2.7.7.41
   CTP + 1,2-dioctadec-11-enoyl-sn-glycerol 3-phosphate <-> PPi + H+ + CDP-1,2-dioctadec-11-enoylglycerol  (cytosol)
   Genes: 1312920_._5_._peg_._1794

175. diacylglycerol kinase (n-C16:0), EC 2.7.1.107
   ATP + 1,2-Diacyl-sn-glycerol dihexadecanoyl <-> ADP + 1,2-dihexadecanoyl-sn-glycerol 3-phosphate  (cytosol)
   Genes: 1312920_._5_._peg_._1731

176. CDP-diacylglycerol synthetase (n-C16:0), EC 2.7.7.41
   CTP + 1,2-dihexadecanoyl-sn-glycerol 3-phosphate <-> PPi + H+ + CDP-1,2-dihexadecanoylglycerol  (cytosol)
   Genes: 1312920_._5_._peg_._1794

177. isopentadecanoyl-lipoteichoic acid synthesis (n=24), unlinked, D-alanine substituted
   24 ATP + 24 D-Alanine + Isopentadecanoyllipoteichoic acid (n=24), linked, unsubstituted -> 24 PPi + 24 AMP + 48 H+ + Isopentadecanoyllipoteichoic acid (n=24), linked, D-alanine substituted  (cytosol)
   Genes: 1312920_._5_._peg_._867

178. Undecaprenyl-diphospho-N-acetylmuramoyl-(N-acetylglucosamine)-, EC 6.3.1.2
   ATP + NH3 + Undecaprenyl-diphospho-N-acetylmuramoyl-(N-acetylglucosamine)-L-alanyl-D-glutamyl-L-lysyl-D-alanyl-D-alanine -> ADP + Phosphate + H+ + Undecaprenyl-diphospho-N-acetylmuramoyl-(N-acetylglucosamine)-L-alanyl-D-glutaminyl-L-lysyl-D-alanyl-D-alanine  (cytosol)
   Genes: 1312920_._5_._peg_._1867

179. guanylate kinase (GMP:dATP)
   H+ + dATP + GMP <-> GDP + dADP  (cytosol)
   Genes: 1312920_._5_._peg_._1843

180. rxn03282, EC 1.1.1.1
   NAD + 5beta-Cholestane-3alpha,7alpha,26-triol <-> NADH + H+ + 3alpha,7alpha-Dihydroxy-5beta-cholestan-26-al  (cytosol)
   Genes: 1312920_._5_._peg_._2414 or 1312920_._5_._peg_._846

181. Isomaltose 6-alpha-D-glucanohydrolase, EC 3.2.1.10
   H2O + Brachiose -> 2 D-Glucose  (cytosol)
   Genes: 1312920_._5_._peg_._1119 or 1312920_._5_._peg_._2868

182. RNA transcription
   -> RNA transcription  (cytosol)
   Genes: 1312920_._5_._peg_._1722 and 1312920_._5_._peg_._1789 and 1312920_._5_._peg_._1821 and 1312920_._5_._peg_._2672 and 1312920_._5_._peg_._2707 and 1312920_._5_._peg_._2708 and 1312920_._5_._peg_._3043 and 1312920_._5_._peg_._3044 and 1312920_._5_._peg_._3160

183. N-Methylhexanamide amidohydrolase, EC 3.5.1.39
   H2O + N-Methylhexanamide <-> Methanamine + Hexanoate  (cytosol)
   Genes: 1312920_._5_._peg_._1012

184. ATP:[protein]-L-tyrosine O-phosphotransferase (receptor-type), EC 2.7.10.1, 2.7.10.2, 2.7.12.1
   ATP + Protein tyrosine <-> ADP + Protein tyrosine phosphate  (cytosol)
   Genes: 1312920_._5_._peg_._1636

185. alpha-D-Hexose 1-phosphate 1,6-phosphomutase, EC 5.4.2.2
   alpha-D-Hexose 1-phosphate <-> alpha-D-Hexose 6-phosphate  (cytosol)
   Genes: 1312920_._5_._peg_._1122

186. Acetyl-CoA:maltose O-acetyltransferase, EC 2.3.1.79
   Acetyl-CoA + Maltose -> CoA + Acetyl-maltose  (cytosol)
   Genes: 1312920_._5_._peg_._2596

187. isotetradecanoyl-lipoteichoic acid synthesis (n=24), unlinked, D-alanine substituted
   24 ATP + 24 D-Alanine + Isotetradecanoyllipoteichoic acid (n=24), linked, unsubstituted -> 24 PPi + 24 AMP + 48 H+ + Isotetradecanoyllipoteichoic acid (n=24), linked, D-alanine substituted  (cytosol)
   Genes: 1312920_._5_._peg_._867

188. aminopeptidase, EC 3.4.13.18
   H2O + Ala-Leu -> L-Alanine + L-Leucine  (cytosol)
   Genes: 1312920_._5_._peg_._1236 or (1312920_._5_._peg_._1859 or 1312920_._5_._peg_._306)

189. Secondary_alcohol:NAD+ oxidoreductase, EC 1.1.1.1
   NAD + Secondary alcohol <-> NADH + H+ + Ketone  (cytosol)
   Genes: 1312920_._5_._peg_._2414 or 1312920_._5_._peg_._846

190. myristoyl-lipoteichoic acid synthesis (n=24), linked, glucose substituted, EC 2.4.1.52
   24 UDP-glucose + Myristoyllipoteichoic acid (n=24), linked, unsubstituted <-> 24 UDP + Myristoyllipoteichoic acid (n=24), linked, glucose substituted  (cytosol)
   Genes: 1312920_._5_._peg_._979 or 1312920_._5_._peg_._980

191. FACOAL170(anteiso), EC 6.2.1.3
   ATP + CoA + fa12 -> PPi + AMP + fa12coa  (cytosol)
   Genes: 1312920_._5_._peg_._2647

192. Protein biosynthesis
   -> Protein biosynthesis  (cytosol)
   Genes: (1312920_._5_._peg_._2063 or 1312920_._5_._peg_._2487) and (1312920_._5_._peg_._2620 or 1312920_._5_._peg_._999) and 1312920_._5_._peg_._11 and 1312920_._5_._peg_._115 and 1312920_._5_._peg_._1204 and 1312920_._5_._peg_._1205 and 1312920_._5_._peg_._1206 and 1312920_._5_._peg_._13 and 1312920_._5_._peg_._1460 and 1312920_._5_._peg_._1468 and 1312920_._5_._peg_._1499 and 1312920_._5_._peg_._1543 and 1312920_._5_._peg_._1545 and 1312920_._5_._peg_._1568 and 1312920_._5_._peg_._1704 and 1312920_._5_._peg_._1724 and 1312920_._5_._peg_._1725 and 1312920_._5_._peg_._1735 and 1312920_._5_._peg_._1740 and 1312920_._5_._peg_._1741 and 1312920_._5_._peg_._1799 and 1312920_._5_._peg_._1811 and 1312920_._5_._peg_._1815 and 1312920_._5_._peg_._1832 and 1312920_._5_._peg_._1839 and 1312920_._5_._peg_._1860 and 1312920_._5_._peg_._1862 and 1312920_._5_._peg_._1888 and 1312920_._5_._peg_._1889 and 1312920_._5_._peg_._1913 and 1312920_._5_._peg_._1914 and 1312920_._5_._peg_._1919 and 1312920_._5_._peg_._1946 and 1312920_._5_._peg_._2049 and 1312920_._5_._peg_._2195 and 1312920_._5_._peg_._2468 and 1312920_._5_._peg_._2474 and 1312920_._5_._peg_._2503 and 1312920_._5_._peg_._2508 and 1312920_._5_._peg_._2658 and 1312920_._5_._peg_._2659 and 1312920_._5_._peg_._2671 and 1312920_._5_._peg_._2673 and 1312920_._5_._peg_._2674 and 1312920_._5_._peg_._2675 and 1312920_._5_._peg_._2679 and 1312920_._5_._peg_._2680 and 1312920_._5_._peg_._2681 and 1312920_._5_._peg_._2682 and 1312920_._5_._peg_._2683 and 1312920_._5_._peg_._2684 and 1312920_._5_._peg_._2685 and 1312920_._5_._peg_._2686 and 1312920_._5_._peg_._2687 and 1312920_._5_._peg_._2688 and 1312920_._5_._peg_._2689 and 1312920_._5_._peg_._2690 and 1312920_._5_._peg_._2691 and 1312920_._5_._peg_._2692 and 1312920_._5_._peg_._2693 and 1312920_._5_._peg_._2694 and 1312920_._5_._peg_._2695 and 1312920_._5_._peg_._2696 and 1312920_._5_._peg_._2697 and 1312920_._5_._peg_._2698 and 1312920_._5_._peg_._2703 and 1312920_._5_._peg_._2704 and 1312920_._5_._peg_._2712 and 1312920_._5_._peg_._2722 and 1312920_._5_._peg_._2750 and 1312920_._5_._peg_._2785 and 1312920_._5_._peg_._2808 and 1312920_._5_._peg_._3161 and 1312920_._5_._peg_._854 and 1312920_._5_._peg_._924

193. D-Mannitol-1-phosphate:NAD+ 5-oxidoreductase, EC 1.1.1.17
   NAD + D-mannitol-1-phosphate <-> NADH + H+ + D-fructose-6-phosphate  (cytosol)
   Genes: (1312920_._5_._peg_._3132 or 1312920_._5_._peg_._464) or (1312920_._5_._peg_._3132 or 1312920_._5_._peg_._464)

194. ITP:D-fructose-6-phosphate 1-phosphotransferase, EC 2.7.1.11
   ITP + D-fructose-6-phosphate <-> H+ + IDP + D-fructose-1,6-bisphosphate  (cytosol)
   Genes: 1312920_._5_._peg_._1414

195. UTP:D-fructose-6-phosphate 1-phosphotransferase, EC 2.7.1.11
   UTP + D-fructose-6-phosphate <-> UDP + H+ + D-fructose-1,6-bisphosphate  (cytosol)
   Genes: 1312920_._5_._peg_._1414

196. ADP:D-fructose-6-phosphate 1-phosphotransferase, EC 2.7.1.146
   ADP + D-fructose-6-phosphate <-> AMP + 2 H+ + D-fructose-1,6-bisphosphate  (cytosol)
   Genes: 1312920_._5_._peg_._335

197. CTP:D-fructose-6-phosphate 1-phosphotransferase, EC 2.7.1.11
   CTP + D-fructose-6-phosphate <-> H+ + CDP + D-fructose-1,6-bisphosphate  (cytosol)
   Genes: 1312920_._5_._peg_._1414

198. D-mannose-6-phosphate aldose-ketose-isomerase, EC 5.3.1.8
   D-mannose-6-phosphate <-> D-fructose-6-phosphate  (cytosol)
   Genes: 1312920_._5_._peg_._293 or 1312920_._5_._peg_._639

199. D-glucose-6-phosphate aldose-ketose-isomerase, EC 5.3.1.9
   D-glucose-6-phosphate <-> D-fructose-6-phosphate  (cytosol)
   Genes: 1312920_._5_._peg_._1276 or 1312920_._5_._peg_._1336

200. 12-methyl-tridecanoyl-ACP:malonyl-[acyl-carrier-protein] C-acyltransferase (decarboxylating), EC 2.3.1.0
   Malonyl-acyl-carrierprotein- + 12-methyl-tridecanoyl-ACP -> CO2 + ACP + 14-methyl-3-oxo-pentadecanoyl-ACP  (cytosol)
   Genes: 1312920_._5_._peg_._2300 and 1312920_._5_._peg_._2305

201. isohexadecanoyl-Diacylglycerol kinase, EC 2.7.1.107
   ATP + 1,2-Diisohexadecanoyl-sn-glycerol <-> ADP + 1,2-diisohexadecanoyl-sn-glycerol 3-phosphate  (cytosol)
   Genes: 1312920_._5_._peg_._1731

202. isohexadecanoyl-phosphatidate cytidylyltransferase, EC 2.7.7.41
   CTP + 1,2-diisohexadecanoyl-sn-glycerol 3-phosphate <-> PPi + H+ + CDP-1,2-diisohexadecanoylglycerol  (cytosol)
   Genes: 1312920_._5_._peg_._1794

203. palmitoyl-lipoteichoic acid synthesis (n=24), unlinked, D-alanine substituted
   24 ATP + 24 D-Alanine + Palmitoyllipoteichoic acid (n=24), linked, unsubstituted -> 24 PPi + 24 AMP + 48 H+ + Palmitoyllipoteichoic acid (n=24), linked, D-alanine substituted  (cytosol)
   Genes: 1312920_._5_._peg_._867

204. isohexadecanoyl-lipoteichoic acid synthesis (n=24), unlinked, D-alanine substituted
   24 ATP + 24 D-Alanine + Isohexadecanoyllipoteichoic acid (n=24), linked, unsubstituted -> 24 PPi + 24 AMP + 48 H+ + Isohexadecanoyllipoteichoic acid (n=24), linked, D-alanine substituted  (cytosol)
   Genes: 1312920_._5_._peg_._867

205. fatty-acid--CoA ligase (hexadecenoate), peroxisomal
   ATP + CoA + hexadecenoate -> PPi + AMP + Hexadecenoyl-CoA  (cytosol)
   Genes: 1312920_._5_._peg_._2647

206. Maltodextrin glucosidase (dextrin)
   5 H2O + Dextrin -> 6 D-Glucose  (cytosol)
   Genes: 1312920_._5_._peg_._1119 or 1312920_._5_._peg_._2868

207. anteisopentadecanoyl-lipoteichoic acid synthesis (n=24), linked, glucose substituted, EC 2.4.1.52
   24 UDP-glucose + Anteisopentadecanoyllipoteichoic acid (n=24), linked, unsubstituted <-> 24 UDP + Anteisopentadecanoyllipoteichoic acid (n=24), linked, glucose substituted  (cytosol)
   Genes: 1312920_._5_._peg_._979 or 1312920_._5_._peg_._980

208. UDPglucosamine 4-epimerase, EC 5.1.3.16
   UDP-glucosamine <-> UDP-galactosamine  (cytosol)
   Genes: 1312920_._5_._peg_._2182 or 1312920_._5_._peg_._735

209. Arbutin 6-phosphate glucohydrolase, EC 3.2.1.86
   H2O + Arbutin-6P <-> D-glucose-6-phosphate + Quinol  (cytosol)
   Genes: 1312920_._5_._peg_._1252 or 1312920_._5_._peg_._1995 or 1312920_._5_._peg_._2378 or 1312920_._5_._peg_._2855 or 1312920_._5_._peg_._525

210. 6-phospho-beta-glucosidase
   H2O + Salicin-6P -> D-glucose-6-phosphate + Saligenin  (cytosol)
   Genes: 1312920_._5_._peg_._1252 or 1312920_._5_._peg_._1995 or 1312920_._5_._peg_._2378 or 1312920_._5_._peg_._2855 or 1312920_._5_._peg_._525

211. teichuronic acid (n=45), unlinked, GalNAc-GlcA repeated
   45 UDPglucuronate + 45 UDP-N-acetyl-D-galactosamine <-> 45 UDP + 45 UMP + teichuronic acid (GlcA + GalNac, 45 repeating unit)  (cytosol)
   Genes: 1312920_._5_._peg_._240

212. ATP:erythritol 4-phosphotransferase, EC 2.7.1.27
   ATP + Phycite <-> ADP + D-Erythritol 4-phosphate  (cytosol)
   Genes: 1312920_._5_._peg_._2846 or 1312920_._5_._peg_._728

213. 3-Oxooctodecanoyl-ACP:malonyl-[acyl-carrier-protein] C-acyltransferase (decarboxylating), EC 2.3.1.0
   hexadecanoyl-acp + Malonyl-acyl-carrierprotein- -> CO2 + ACP + 3-Oxooctodecanoyl-ACP  (cytosol)
   Genes: 1312920_._5_._peg_._2300 and 1312920_._5_._peg_._2305

214. rxn04132
   H2O + 5-Hydroxyisourate -> CO2 + H+ + (R)-Allantoin  (cytosol)

215. L-Lactate dehydrogenase (menaquinone), EC 1.1.2.3
   L-Lactate + Menaquinone 8 -> Pyruvate + Menaquinol 8  (cytosol)
   Genes: 1312920_._5_._peg_._1530 or 1312920_._5_._peg_._2729 or 1312920_._5_._peg_._2789 or 1312920_._5_._peg_._695

216. ATP:viomycin O-phosphotransferase, EC 2.7.1.103
   ATP + Viomycin <-> ADP + H+ + O-Phosphoviomycin  (cytosol)
   Genes: 1312920_._5_._peg_._1731

217. anteisopentadecanoyl-Diacylglycerol kinase, EC 2.7.1.107
   ATP + 1,2-Dianteisopentadecanoyl-sn-glycerol <-> ADP + 1,2-dianteisopentadecanoyl-sn-glycerol 3-phosphate  (cytosol)
   Genes: 1312920_._5_._peg_._1731

218. anteisopentadecanoyl-phosphatidate cytidylyltransferase, EC 2.7.7.41
   CTP + 1,2-dianteisopentadecanoyl-sn-glycerol 3-phosphate <-> PPi + H+ + CDP-1,2-dianteisopentadecanoylglycerol  (cytosol)
   Genes: 1312920_._5_._peg_._1794

219. anteisopentadecanoyl-lipoteichoic acid synthesis (n=24), unlinked, D-alanine substituted
   24 ATP + 24 D-Alanine + Anteisopentadecanoyllipoteichoic acid (n=24), linked, unsubstituted -> 24 PPi + 24 AMP + 47 H+ + Anteisopentadecanoyllipoteichoic acid (n=24), linked, D-alanine substituted  (cytosol)
   Genes: 1312920_._5_._peg_._867

220. Se-Adenosylselenohomocysteine hydrolase, EC 3.3.1.1
   H2O + Se-Adenosylselenohomocysteine <-> Adenosine + Selenohomocysteine  (cytosol)
   Genes: 1312920_._5_._peg_._2984

221. L-Serine hydro-lyase (adding homocysteine), EC 4.2.1.22
   L-Serine + Selenohomocysteine <-> H2O + Selenocystathionine  (cytosol)
   Genes: 1312920_._5_._peg_._3169

222. ATP:protein-L-histidine N(pi)-phosphotransferase, EC 2.7.13.1
   ATP + Protein histidine <-> ADP + H+ + Protein N-pros-phosphohistidine  (cytosol)
   Genes: 1312920_._5_._peg_._164 or 1312920_._5_._peg_._2361

223. FACOAL140(ISO), EC 6.2.1.3
   ATP + CoA + fa1 -> PPi + AMP + fa1coa  (cytosol)
   Genes: 1312920_._5_._peg_._2647

224. isotetradecanoyl-lipoteichoic acid synthesis (n=24), linked, glucose substituted, EC 2.4.1.52
   24 UDP-glucose + Isotetradecanoyllipoteichoic acid (n=24), linked, unsubstituted <-> 24 UDP + Isotetradecanoyllipoteichoic acid (n=24), linked, glucose substituted  (cytosol)
   Genes: 1312920_._5_._peg_._979 or 1312920_._5_._peg_._980

225. rxn06750, EC 2.4.99.8
   CMP-N-acetylneuraminate + GM2 <-> CMP + H+ + GD2  (cytosol)
   Genes: 1312920_._5_._peg_._1851

226. PPTT, EC 2.5.1.-, 2.5.1.33
   Isopentenyldiphosphate + pendp -> PPi + H+ + all-trans-Hexaprenyl diphosphate  (cytosol)
   Genes: (1312920_._5_._peg_._2360 or 1312920_._5_._peg_._2495) or 1312920_._5_._peg_._2494

227. trans-hexaprenyltranstransferase, EC 2.5.1.-, 2.5.1.30
   Isopentenyldiphosphate + all-trans-Hexaprenyl diphosphate -> PPi + H+ + all-trans-Heptaprenyl diphosphate  (cytosol)
   Genes: (1312920_._5_._peg_._2360 or 1312920_._5_._peg_._2495) and 1312920_._5_._peg_._2494

228. rxn12008, EC 2.5.1.-
   Isopentenyldiphosphate + all-trans-Heptaprenyl diphosphate -> PPi + H+ + Farnesylfarnesylgeraniol  (cytosol)

229. [Protein]-L-serine epimerase, EC 5.1.1.16
   Protein serine <-> [Protein]-D-serine  (cytosol)
   Genes: 1312920_._5_._peg_._869

230. FACOAL170(ISO), EC 6.2.1.3
   ATP + CoA + fa11 -> PPi + AMP + fa11coa  (cytosol)
   Genes: 1312920_._5_._peg_._2647

231. CMP-N-acetylneuraminate:alpha-N-acetylneuraminyl-2,3-beta-D-galactoside alpha-2,8-N-acetylneuraminyltransferase, EC 2.4.99.8
   CMP-N-acetylneuraminate + alpha-N-Acetylneuraminyl-2,3-beta-D-galactosyl-R <-> CMP + H+ + alpha-N-Acetylneuraminyl-2,8-alpha-N-acetylneuraminyl-2,3-beta-D- galactosyl-R  (cytosol)
   Genes: 1312920_._5_._peg_._1851

232. S-Methyl-3-phospho-1-thio-D-glycerate phosphohydrolase, EC 3.1.3.14
   H2O + S-Methyl-3-phospho-1-thio-D-glycerate <-> Phosphate + H+ + S-Methyl-1-thio-D-glycerate  (cytosol)
   Genes: 1312920_._5_._peg_._827

233. isohexadecanoyl-lipoteichoic acid synthesis (n=24), linked, glucose substituted, EC 2.4.1.52
   24 UDP-glucose + Isohexadecanoyllipoteichoic acid (n=24), linked, unsubstituted <-> 24 UDP + Isohexadecanoyllipoteichoic acid (n=24), linked, glucose substituted  (cytosol)
   Genes: 1312920_._5_._peg_._979 or 1312920_._5_._peg_._980

234. Lysolecithin 2,3-acylmutase, EC 5.4.1.1
   3-Lysolecithin <-> 2-Lysolecithin  (cytosol)
   Genes: 1312920_._5_._peg_._1039 or 1312920_._5_._peg_._1164

235. FACOAL150(ISO), EC 6.2.1.3
   ATP + CoA + fa3 -> PPi + AMP + fa3coa  (cytosol)
   Genes: 1312920_._5_._peg_._2647

236. Dihydrolipoamide:NAD+ oxidoreductase, EC 1.8.1.4
   NAD + Dihydrolipoamide <-> NADH + H+ + Lipoamide  (cytosol)
   Genes: 1312920_._5_._peg_._1663 or 1312920_._5_._peg_._1529

237. 2-oxoglutarate:[dihydrolipoyllysine-residue succinyltransferase]-lipoyllysine 2-oxidoreductase (decarboxylating, acceptor-succinylating), EC 1.2.4.2
   2-Oxoglutarate + H+ + Lipoamide <-> CO2 + S-Succinyldihydrolipoamide  (cytosol)
   Genes: 1312920_._5_._peg_._513

238. diacylglycerol kinase (n-C12:0), EC 2.7.1.107
   ATP + 1,2-Diacyl-sn-glycerol didodecanoyl <-> ADP + 1,2-didodecanoyl-sn-glycerol 3-phosphate  (cytosol)
   Genes: 1312920_._5_._peg_._1731

239. CDP-diacylglycerol synthetase (n-C12:0), EC 2.7.7.41
   CTP + 1,2-didodecanoyl-sn-glycerol 3-phosphate <-> PPi + H+ + CDP-1,2-didodecanoylglycerol  (cytosol)
   Genes: 1312920_._5_._peg_._1794

240. 6-phospho-beta-D-glucosyl-(1->4)-D-glucose 6-phosphoglucohydrolase, EC 3.2.1.86
   H2O + cellobiose 6-phoshate -> D-Glucose + D-glucose-6-phosphate  (cytosol)
   Genes: (1312920_._5_._peg_._1252 or 1312920_._5_._peg_._1995 or 1312920_._5_._peg_._2378 or 1312920_._5_._peg_._2855 or 1312920_._5_._peg_._525) or (1312920_._5_._peg_._1252 or 1312920_._5_._peg_._1995 or 1312920_._5_._peg_._2378 or 1312920_._5_._peg_._2855 or 1312920_._5_._peg_._525)

241. Undecaprenyl-diphospho-N-acetylmuramoyl-(N-acetylglucosamine)-, EC 6.3.1.2
   ATP + NH3 + Undecaprenyl-diphospho-N-acetylmuramoyl--N-acetylglucosamine-L-ala-D-glu-meso-2-6-diaminopimeloyl-D-ala-D-ala -> ADP + Phosphate + H+ + Undecaprenyl-diphospho-N-acetylmuramoyl-(N-acetylglucosamine)-L-alanyl-D-glutaminyl-meso-2,6-diaminopimeloyl-D-alanyl-D-alanine  (cytosol)
   Genes: 1312920_._5_._peg_._1867

242. rxn03931, EC 3.7.1.-
   H2O + DKDI -> H+ + DKH  (cytosol)
   Genes: 1312920_._5_._peg_._226

243. ATP:5-dehydro-2-deoxy-D-gluconate 6-phosphotransferase
   ATP + DKH <-> ADP + H+ + DKHP  (cytosol)
   Genes: 1312920_._5_._peg_._224 and 1312920_._5_._peg_._225

244. adenylate kinase (Inorganic triphosphate)
   AMP + Triphosphate <-> ADP + PPi  (cytosol)
   Genes: 1312920_._5_._peg_._2677

245. rxn04133
   H2O + 5-Hydroxyisourate -> CO2 + H+ + Allantoin  (cytosol)

246. 8-methyl-nonanoyl-ACP:malonyl-[acyl-carrier-protein] C-acyltransferase (decarboxylating), EC 2.3.1.0
   Malonyl-acyl-carrierprotein- + 8-methyl-nonanoyl-ACP -> CO2 + ACP + 10-methyl-3-oxo-undecanoyl-ACP  (cytosol)
   Genes: 1312920_._5_._peg_._2300 and 1312920_._5_._peg_._2305

247. hydrogen peroxide reductase (thioredoxin), EC 1.11.1.-
   H2O2 + trdrd -> 2 H2O + trdox  (cytosol)
   Genes: Thioredoxin or Thioredoxin

248. isotetradecanoyl-Diacylglycerol kinase, EC 2.7.1.107
   ATP + 1,2-Diisotetradecanoyl-sn-glycerol <-> ADP + 1,2-diisotetradecanoyl-sn-glycerol 3-phosphate  (cytosol)
   Genes: 1312920_._5_._peg_._1731

249. isotetradecanoyl-phosphatidate cytidylyltransferase, EC 2.7.7.41
   CTP + 1,2-diisotetradecanoyl-sn-glycerol 3-phosphate <-> PPi + H+ + CDP-1,2-diisotetradecanoylglycerol  (cytosol)
   Genes: 1312920_._5_._peg_._1794

250. S-Alkyl-L-cysteine S-oxide alkyl-sulfenate-lyase, EC 4.4.1.4
   S-Alkyl-L-cysteine S-oxide <-> Dehydroalanine + Alkyl sulfenate  (cytosol)
   Genes: 1312920_._5_._peg_._982

251. fatty-acid--CoA ligase (octadecenoate)
   ATP + CoA + octadecenoate -> PPi + AMP + Octadecenoyl-CoA  (cytosol)
   Genes: 1312920_._5_._peg_._2647

252. diacylglycerol kinase (n-C14:0), EC 2.7.1.107
   ATP + 1,2-Diacyl-sn-glycerol ditetradecanoyl <-> ADP + 1,2-ditetradecanoyl-sn-glycerol 3-phosphate  (cytosol)
   Genes: 1312920_._5_._peg_._1731

253. CDP-diacylglycerol synthetase (n-C14:0), EC 2.7.7.41
   CTP + 1,2-ditetradecanoyl-sn-glycerol 3-phosphate <-> PPi + H+ + CDP-1,2-ditetradecanoylglycerol  (cytosol)
   Genes: 1312920_._5_._peg_._1794

254. 2-dehydropantoate formaldehyde-lyase (3-methyl-2-oxobutanoate-forming), EC 2.1.2.11, 4.1.2.12
   2-Dehydropantoate <-> Formaldehyde + 3-Methyl-2-oxobutanoate  (cytosol)
   Genes: 1312920_._5_._peg_._1965

255. formaldehyde:NAD+ oxidoreductase (mycothiol-formylating), EC 1.2.1.-, 1.2.1.66
   NAD + Formaldehyde + Mycothiol <-> NADH + H+ + S-Formylmycothiol  (cytosol)
   Genes: 1312920_._5_._peg_._107

256. 10-methyl-undecanoyl-ACP:malonyl-[acyl-carrier-protein] C-acyltransferase (decarboxylating), EC 2.3.1.0
   Malonyl-acyl-carrierprotein- + 10-methyl-undecanoyl-ACP -> CO2 + ACP + 12-methyl-3-oxo-tridecanoyl-ACP  (cytosol)
   Genes: 1312920_._5_._peg_._2300 and 1312920_._5_._peg_._2305

257. diacylglycerol kinase (n-C16:1), EC 2.7.1.107
   ATP + 1,2-Diacyl-sn-glycerol dihexadec-9-enoyl <-> ADP + 1,2-dihexadec-9-enoyl-sn-glycerol 3-phosphate  (cytosol)
   Genes: 1312920_._5_._peg_._1731

258. CDP-diacylglycerol synthetase (n-C16:1), EC 2.7.7.41
   CTP + 1,2-dihexadec-9-enoyl-sn-glycerol 3-phosphate <-> PPi + H+ + CDP-1,2-dihexadec-9-enoylglycerol  (cytosol)
   Genes: 1312920_._5_._peg_._1794

259. anteisoheptadecanoyl-UDP-glucosyltransferase (monoglucosyl)
   UDP-glucose + 1,2-Dianteisoheptadecanoyl-sn-glycerol -> UDP + Monoglucosyl-1,2 dianteisoheptadecanoylglycerol  (cytosol)

260. anteisoheptadecanoyl-UDP-glucosyltransferase (diglucosyl)
   UDP-glucose + Monoglucosyl-1,2 dianteisoheptadecanoylglycerol -> UDP + Diglucosyl-1,2 dianteisoheptadecanoylglycerol  (cytosol)

261. anteisoheptadecanoyl-lipoteichoic acid synthesis (n=24), linked, unsubstituted, EC 2.7.8.12
   24 CDPglycerol + Diglucosyl-1,2 dianteisoheptadecanoylglycerol -> 24 CMP + 24 H+ + Anteisoheptadecanoyllipoteichoic acid (n=24), linked, unsubstituted  (cytosol)

262. anteisoheptadecanoyl-lipoteichoic acid synthesis (n=24), linked, glucose substituted, EC 2.4.1.52
   24 UDP-glucose + Anteisoheptadecanoyllipoteichoic acid (n=24), linked, unsubstituted <-> 24 UDP + Anteisoheptadecanoyllipoteichoic acid (n=24), linked, glucose substituted  (cytosol)
   Genes: 1312920_._5_._peg_._979 or 1312920_._5_._peg_._980

263. anteisoheptadecanoyl-lipoteichoic acid synthesis (n=24), unlinked, D-alanine substituted
   24 ATP + 24 D-Alanine + Anteisoheptadecanoyllipoteichoic acid (n=24), linked, unsubstituted -> 24 PPi + 24 AMP + 48 H+ + Anteisoheptadecanoyllipoteichoic acid (n=24), linked, D-alanine substituted  (cytosol)
   Genes: 1312920_._5_._peg_._867

264. anteisoheptadecanoyl-lipoteichoic acid synthesis (n=24), linked, N-acetylglucosamine substituted, EC 2.7.8.-
   24 UDP-N-acetylglucosamine + Anteisoheptadecanoyllipoteichoic acid (n=24), linked, unsubstituted -> 24 UDP + Anteisoheptadecanoyllipoteichoic acid (n=24), linked, N-acetyl-D-glucosamine  (cytosol)

265. 2-octaprenyl-6-methoxyphenol hydroxylase
   O2 + 2-Octaprenyl-6-methoxyphenol -> H2O + 2-Octaprenyl-6-methoxy-1,4-benzoquinone  (cytosol)

266. Lysophospholipase L2 (2-acylglycerophosphoethanolamine, n-C18:0), EC 3.1.1.5
   H+ + Glycerophosphoethanolamine + ocdca -> H2O + 2-Acyl-sn-glycero-3-phosphoethanolamine (n-C18:0)  (cytosol)

267. Phospholipase A1 (phosphatidylethanolamine, n-C18:0) (periplasm), EC 3.1.1.32
   H+ + ocdca + 2-Acyl-sn-glycero-3-phosphoethanolamine (n-C18:0) -> H2O + phosphatidylethanolamine dioctadecanoyl  (cytosol)

268. isoheptadecanoyl-UDP-glucosyltransferase (monoglucosyl)
   UDP-glucose + 1,2-Diisoheptadecanoyl-sn-glycerol -> UDP + Monoglucosyl-1,2 diisoheptadecanoylglycerol  (cytosol)

269. isoheptadecanoyl-UDP-glucosyltransferase (diglucosyl)
   UDP-glucose + Monoglucosyl-1,2 diisoheptadecanoylglycerol -> UDP + Diglucosyl-1,2 diisoheptadecanoylglycerol  (cytosol)

270. isoheptadecanoyl-lipoteichoic acid synthesis (n=24), linked, unsubstituted, EC 2.7.8.12
   24 CDPglycerol + Diglucosyl-1,2 diisoheptadecanoylglycerol -> 24 CMP + 24 H+ + Isoheptadecanoyllipoteichoic acid (n=24), linked, unsubstituted  (cytosol)

271. isoheptadecanoyl-lipoteichoic acid synthesis (n=24), linked, glucose substituted, EC 2.4.1.52
   24 UDP-glucose + Isoheptadecanoyllipoteichoic acid (n=24), linked, unsubstituted <-> 24 UDP + Isoheptadecanoyllipoteichoic acid (n=24), linked, glucose substituted  (cytosol)
   Genes: 1312920_._5_._peg_._979 or 1312920_._5_._peg_._980

272. isoheptadecanoyl-lipoteichoic acid synthesis (n=24), unlinked, D-alanine substituted
   24 ATP + 24 D-Alanine + Isoheptadecanoyllipoteichoic acid (n=24), linked, unsubstituted -> 24 PPi + 24 AMP + 48 H+ + Isoheptadecanoyllipoteichoic acid (n=24), linked, D-alanine substituted  (cytosol)
   Genes: 1312920_._5_._peg_._867

273. isoheptadecanoyl-lipoteichoic acid synthesis (n=24), linked, N-acetylglucosamine substituted, EC 2.7.8.-
   24 UDP-N-acetylglucosamine + Isoheptadecanoyllipoteichoic acid (n=24), linked, unsubstituted -> 24 UDP + Isoheptadecanoyllipoteichoic acid (n=24), linked, N-acetyl-D-glucosamine  (cytosol)

274. TECA4S
   H2O + 30 UDP-glucose + 30 UDP-N-acetyl-D-galactosamine -> 30 UDP + 30 H+ + 30 UMP + tcam  (cytosol)

275. Adenosine 3',5'-bisphosphate 3'-phosphohydrolase, EC 3.1.3.7
   H2O + Adenosine 3-5-bisphosphate -> Phosphate + AMP  (cytosol)

276. CDP-glycerol:poly(glycerophosphate) glycerophosphotransferase, EC 2.7.8.12
   45 CDPglycerol + N-Acetyl-beta-D-mannosaminyl-1,4-N-acetyl-D- glucosaminyldiphosphoundecaprenol -> 45 CMP + 45 H+ + Prenol-45n teichoic acid  (cytosol)

277. Poly(glycerol-phosphate) alpha-glucosyltransferase, EC 2.4.1.52
   45 UDP-glucose + Prenol-45n teichoic acid <-> 45 UDP + Prenol-45n teichoic acid-glucose substituted  (cytosol)
   Genes: 1312920_._5_._peg_._979 or 1312920_._5_._peg_._980

278. D-alanine-poly(phosphoribitol) ligase, EC 6.1.1.13
   45 ATP + 45 D-Alanine + Prenol-45n teichoic acid -> 45 PPi + 45 AMP + 90 H+ + Prenol-45n teichoic acid-alanine substituted  (cytosol)
   Genes: 1312920_._5_._peg_._864 and 1312920_._5_._peg_._865 and 1312920_._5_._peg_._867

279. Lysophospholipase L1 (2-acylglycerophosphoglycerol, n-C18:0) (periplasm), EC 3.1.1.5
   H+ + ocdca + Glycerophosphoglycerol -> H2O + 1-Acyl-sn-glycero-3-phosphoglycerol octadecanoyl  (cytosol)

280. Phospholipase A2 (phosphatidylglycerol, n-C18:0) (periplasm), EC 3.1.1.4
   H+ + ocdca + 1-Acyl-sn-glycero-3-phosphoglycerol octadecanoyl -> H2O + Phosphatidylglycerol dioctadecanoyl  (cytosol)

281. stearoyl-cardiolipin synthase
   2 Phosphatidylglycerol dioctadecanoyl -> Glycerol + Stearoylcardiolipin (B. subtilis)  (cytosol)

282. stearoyl-UDP-glucosyltransferase (monoglucosyl)
   UDP-glucose + 1,2-Diacyl-sn-glycerol dioctadecanoyl -> UDP + Monoglucosyl-1,2 distearoylglycerol  (cytosol)

283. stearoyl-UDP-glucosyltransferase (diglucosyl)
   UDP-glucose + Monoglucosyl-1,2 distearoylglycerol -> UDP + Diglucosyl-1,2 distearoylglycerol  (cytosol)

284. stearoyl-lipoteichoic acid synthesis (n=24), linked, unsubstituted, EC 2.7.8.12
   24 CDPglycerol + Diglucosyl-1,2 distearoylglycerol -> 24 CMP + 24 H+ + Stearoyllipoteichoic acid (n=24), linked, unsubstituted  (cytosol)

285. stearoyl-lipoteichoic acid synthesis (n=24), linked, glucose substituted, EC 2.4.1.52
   24 UDP-glucose + Stearoyllipoteichoic acid (n=24), linked, unsubstituted <-> 24 UDP + Stearoyllipoteichoic acid (n=24), linked, glucose substituted  (cytosol)
   Genes: 1312920_._5_._peg_._979 or 1312920_._5_._peg_._980

286. stearoyl-lipoteichoic acid synthesis (n=24), unlinked, D-alanine substituted
   24 ATP + 24 D-Alanine + Stearoyllipoteichoic acid (n=24), linked, unsubstituted -> 24 PPi + 24 AMP + 48 H+ + Stearoyllipoteichoic acid (n=24), linked, D-alanine substituted  (cytosol)
   Genes: 1312920_._5_._peg_._867

287. stearoyl-lipoteichoic acid synthesis (n=24), linked, N-acetylglucosamine substituted, EC 2.7.8.-
   24 UDP-N-acetylglucosamine + Stearoyllipoteichoic acid (n=24), linked, unsubstituted -> 24 UDP + Stearoyllipoteichoic acid (n=24), linked, N-acetyl-D-glucosamine  (cytosol)

288. 2-octaprenylphenol hydroxylase
   O2 + 2 2-Octaprenylphenol -> 2 2-Octaprenyl-6-hydroxyphenol  (cytosol)

289. L-Serine hydro-lyase (adding homocysteine), EC 4.2.1.22
   L-Serine + Homocysteine <-> H2O + Cystathionine  (cytosol)
   Genes: 1312920_._5_._peg_._3169 or 1312920_._5_._peg_._3169

290. Cystathionine L-homocysteine-lyase (deaminating), EC 4.4.1.8
   H2O + Cystathionine -> NH3 + Pyruvate + Homocysteine  (cytosol)
   Genes: 1312920_._5_._peg_._982

291. Methyltransferase, EC 2.1.1.-
   S-Adenosyl-L-methionine + Tetrahydropteroyltri-L-glutamate -> S-Adenosyl-homocysteine + H+ + 5-Methyltetrahydropteroyltri-L-glutamate  (cytosol)
   Genes: 1312920_._5_._peg_._686

292. S-adenosylmethione:2-demthylmenaquinone methyltransferase (menaquinone 7)
   S-Adenosyl-homocysteine + H+ + Menaquinone 7 -> S-Adenosyl-L-methionine + 2dmmq7  (cytosol)

293. 1,4-dihydroxy-2-naphthoate octaprenyltransferase
   NADH + CO2 + PPi + H+ + 2dmmq7 -> NAD + 1-4-Dihydroxy-2-naphthoate + all-trans-Heptaprenyl diphosphate  (cytosol)

294. biotin-carboxyl-carrier-protein:carbon-dioxide ligase (ADP-forming), EC 6.3.4.14
   ATP + H2CO3 + Holo-[carboxylase] <-> ADP + Phosphate + H+ + Carboxybiotin-carboxyl-carrier protein  (cytosol)
   Genes: 1312920_._5_._peg_._2297 and 1312920_._5_._peg_._2299

295. Acetyl-CoA:carbon-dioxide ligase (ADP-forming), EC 6.4.1.2
   Acetyl-CoA + Carboxybiotin-carboxyl-carrier protein -> Malonyl-CoA + Holo-[carboxylase]  (cytosol)
   Genes: 1312920_._5_._peg_._2295 and 1312920_._5_._peg_._2296

296. glycogen synthase (ADPGlc), EC 2.4.1.21
   ADPglucose + glycogen(n-1) <-> ADP + Glycogen  (cytosol)
   Genes: 1312920_._5_._peg_._2201

297. 1,4-alpha-glucan-branching enzyme
   Phosphate + Glycogen <-> Glucose-1-phosphate + glycogen(n-1)  (cytosol)
   Genes: 1312920_._5_._peg_._2200